AGORA 1.03 Lactobacillus curvatus CRL 705: Squalene and cholesterol synthesis
Organism: Lactobacillus curvatus CRL 705
6 reactions and 7 genes.

1. Hydroxymethylglutaryl CoA reductase (ir)
   2 H+ + Hydroxymethylglutaryl-CoA + 2 NADH => CoA + (R)-mevalonate + 2 NAD+  (cytosol)
   Genes: g.23895.CDS.974

2. Mevalonate Kinase (ATP) Cytosol
   ATP + (R)-mevalonate => (R)-5-phosphonatomevalonate(3-) + ADP + H+  (cytosol)
   Genes: g.23895.CDS.1121 or g.23895.CDS.1659

3. Phosphomevalonate Kinase, Cytosol
   (R)-5-phosphonatomevalonate(3-) + ATP => (R)-5-Diphosphomevalonate + ADP  (cytosol)
   Genes: g.23895.CDS.1205

4. Diphosphomevalonate Decarboxylase, Cytosol
   (R)-5-Diphosphomevalonate + ATP => ADP + CO2 + Isopentenyl diphosphate + phosphate  (cytosol)
   Genes: g.23895.CDS.1340

5. Isopentenyl-Diphosphate D-Isomerase, EC 5.3.3.2
   Isopentenyl diphosphate <=> Dimethylallyl diphosphate  (cytosol)
   Genes: g.23895.CDS.1524

6. Hydroxymethylglutaryl CoA synthase, EC 2.3.3.10
   CoA + H+ + Hydroxymethylglutaryl-CoA <=> Acetoacetyl-CoA + Acetyl-CoA + H2O  (cytosol)
   Genes: g.23895.CDS.1213